Glycine and Serine Metabolism in Escherichia coli (genome 562.48222)
Subsystem of BiGGr 562_48222, a genome-scale metabolic model of Escherichia coli (genome 562.48222). It holds 18 reactions and 20 genes.
The model file names no subsystems; reactions are grouped by the subsystem or pathway that their identifiers have in BiGG, VMH, KEGG or MetaCyc, so a group may be only a fragment of its pathway.

1. L-threonine dehydrogenase, EC 1.1.1.103
   NAD(1-) + L-threonine zwitterion → L-2-amino-3-oxobutanoic acid + hydron + NADH(2-)  (cytosol)
   Genes: KNGDIPHN_00095 or KNGDIPHN_00121

2. glycine C-acetyltransferase, EC 2.3.1.29, 2.3.1.37
   acetyl-CoA(4-) + glycine ⇌ L-2-amino-3-oxobutanoic acid + coenzyme A(4-)  (cytosol)
   Genes: KNGDIPHN_00742

3. (S)-alpha-hydroxyglutarate dehydrogenase, EC 1.1.1.272, 1.1.1.399, 1.1.1.
   (S)-2-hydroxyglutarate(2-) + NAD(1-) ⇌ 2-oxoglutarate(2-) + hydron + NADH(2-)  (cytosol)
   Genes: KNGDIPHN_00919

4. (R)-alpha-hydroxyglutarate dehydrogenase
   NAD(1-) + (R)-2-hydroxyglutarate(2-) ⇌ 2-oxoglutarate(2-) + hydron + NADH(2-)  (cytosol)
   Genes: KNGDIPHN_00919

5. L-serine dehydrogenase, EC 1.1.1.276
   NADP(3-) + L-serine ⇌ L-3-oxoalanine zwitterion + hydron + NADPH(4-)  (cytosol)
   Genes: KNGDIPHN_02293

6. D-serine dehydrogenase
   NADP(3-) + D-serine ⇌ L-3-oxoalanine zwitterion + hydron + NADPH(4-)  (cytosol)
   Genes: KNGDIPHN_02293

7. glycerate kinase, EC 2.7.1.165, 2.7.1.31
   ATP(4-) + D-glycerate → 2-phosphonato-D-glycerate(3-) + ADP(3-) + hydron  (cytosol)
   Genes: KNGDIPHN_00591

8. phospho-L-serine phosphatase (periplasmic), EC 3.1.3.3
   water + O-phosphonato-L-serine(2-) → hydrogenphosphate + L-serine  (periplasm)
   Genes: KNGDIPHN_04417 or KNGDIPHN_03602

9. sarcosine oxidase, EC 1.5.3.1
   water + dioxygen + sarcosine → formaldehyde + glycine + hydrogen peroxide  (cytosol)
   Genes: KNGDIPHN_02832

10. glycine hydroxymethyltransferase, reversible, EC 2.1.2.1
   L-serine + (6S)-5,6,7,8-tetrahydrofolate(2-) ⇌ glycine + water + (6R)-5,10-methylenetetrahydrofolate(2-)  (cytosol)
   Genes: KNGDIPHN_01258

11. 4-hydroxy-L-threonine aldolase
   4-hydroxy-L-threonine ⇌ (Z)-1,2-ethenediol + glycine  (cytosol)
   Genes: KNGDIPHN_03137

12. N-methyltryptophan oxidase, EC 1.5.3.2
   3-(1H-indol-3-yl)-2-(methylamino)propanoic acid + water + dioxygen → formaldehyde + hydrogen peroxide + L-tryptophan zwitterion  (cytosol)
   Genes: KNGDIPHN_02832

13. phosphoglycerate dehydrogenase, EC 1.1.1.95
   3-phosphonato-D-glycerate(3-) + NAD(1-) → 3-phosphonatooxypyruvate(3-) + hydron + NADH(2-)  (cytosol)
   Genes: KNGDIPHN_00919

14. phosphoserine transaminase, EC 2.6.1.52
   3-phosphonatooxypyruvate(3-) + L-glutamate(1-) → 2-oxoglutarate(2-) + O-phosphonato-L-serine(2-)  (cytosol)
   Genes: KNGDIPHN_03015

15. phosphoserine phosphatase (L-serine), EC 3.1.3.3
   water + O-phosphonato-L-serine(2-) → hydrogenphosphate + L-serine  (cytosol)
   Genes: KNGDIPHN_04006

16. L-serine deaminase, EC 4.3.1.15, 4.3.1.17, 4.3.1.19
   L-serine → ammonium + pyruvate  (cytosol)
   Genes: KNGDIPHN_00598 or KNGDIPHN_02060 or KNGDIPHN_01050 or KNGDIPHN_04804 or KNGDIPHN_00593

17. D-serine deaminase, EC 4.3.1.18
   D-serine → ammonium + pyruvate  (cytosol)
   Genes: KNGDIPHN_01417

18. S-2-hydroxyglutarate oxidase
   (S)-2-hydroxyglutarate(2-) + dioxygen → 2-oxoglutarate(2-) + hydrogen peroxide  (cytosol)
   Genes: KNGDIPHN_01189